One subsystem of EMBL GEMs Enterococcus pallens ATCC BAA 351, a genome-scale metabolic model of Enterococcus pallens ATCC BAA 351: 4 reactions and 3 genes.
The model file names no subsystems; reactions are grouped by the subsystem or pathway that their identifiers have in BiGG, VMH, KEGG or MetaCyc, so a group may be only a fragment of its pathway.

1. DCMP deaminase, EC 3.5.4.12
   DCMP + H+ + H2O <-> DUMP + Ammonium  (cytosol)
   Genes: WP_010758951.1

2. Pyrimidine-nucleoside phosphorylase (cytosine), EC 2.4.2.2
   Cytosine + Alpha-D-Ribose 1-phosphate -> Cytidine + Phosphate  (cytosol)
   Genes: WP_010758303.1

3. ITP:cytidine 5'-phosphotransferase, EC 2.7.1.48
   Cytidine + ITP -> CMP + H+ + IDP  (cytosol)
   Genes: WP_010756428.1

4. Uridine kinase (ITP:Uridine), EC 2.7.1.48
   ITP + Uridine -> H+ + IDP + UMP  (cytosol)
   Genes: WP_010756428.1

Subsystem: Pyrimidine metabolism